One subsystem of SRR22360816_bin.25 (ParkinsonLab/Chicken_microbiome), a genome-scale metabolic model of an organism or community that the file does not name: 4 reactions and 1 gene.

reaction | equation | compartment | EC | gene rule | PMID
CDP-choline:1,2-diacyl-sn-glycerol cholinephosphotransferase | CDPcholine + 1,2-Diacyl-sn-glycerol -> H+ + CMP + Lecithin | cytosol | 2.7.8.2, 2.7.8.16 | k141_78103_26153_25092 | -
CDP-choline:1-alkyl-2-acetylglycerol cholinephosphotransferase | CDPcholine + 1-Alkyl-2-acetyl-sn-glycerol <-> H+ + CMP + 2-Acetyl-1-alkyl-sn-glycero-3-phosphocholine | cytosol | 2.7.8.2, 2.7.8.16 | k141_78103_26153_25092 | -
CMP-N-trimethyl-2-aminoethylphosphonate:1,2-diacylglycerol cholinephosphotransferase | 1,2-Diacyl-sn-glycerol + CMP-2-trimethylaminoethylphosphonate <-> H+ + CMP + Diacylglyceryl-2-trimethylaminoethylphosphonate | cytosol | 2.7.8.2, 2.7.8.16 | k141_78103_26153_25092 | -
rxn07266 | CDPcholine + 1-Alkyl-2-acylglycerol <-> H+ + CMP + 1-Radyl-2-acyl-sn-glycero-3-phosphocholine | cytosol | 2.7.8.2, 2.7.8.16 | k141_78103_26153_25092 | -

Subsystem: phosphatidylcholine biosynthesis I